One subsystem of Context-specific HBEC model from Recon3D via FASTCORE (MSBIDynamics/HMPV-Host-VBOF), a genome-scale metabolic model of Homo sapiens: 4 reactions and 4 genes.
The model file names no subsystems; reactions are grouped by the subsystem or pathway that their identifiers have in BiGG, VMH, KEGG or MetaCyc, so a group may be only a fragment of its pathway.

- CoA + R Mevalonate + 2 NADP+ ⇌ 2 H+ + Hydroxymethylglutaryl CoA + 2 NADPH in the cytosol. Hydroxymethylglutaryl CoA reductase (EC 1.1.1.34), encoded by HMGCR.
- ATP + R Mevalonate → R 5 Phosphomevalonate + ADP + H+ in the cytosol. Mevalonate kinase  atp (EC 2.7.1.36), encoded by MVK.
- R 5 Phosphomevalonate + ATP → R 5 Diphosphomevalonate + ADP in the cytosol. Phosphomevalonate kinase (EC 2.7.4.2), encoded by PMVK.
- R 5 Diphosphomevalonate + ATP → ADP + CO2 + Isopentenyl diphosphate + Phosphate in the cytosol. Diphosphomevalonate decarboxylase (EC 4.1.1.33), encoded by MVD.

Subsystem: Sterol Biosynthesis